Lysine biosynthesis in an organism or community that the file does not name
Subsystem of SRR9206372.asm1 (Gibbons-Lab/2021_microbiome_course_data), a genome-scale metabolic model of an organism or community that the file does not name. It holds 7 reactions and 6 genes.
The model file names no subsystems; reactions are grouped by the subsystem or pathway that their identifiers have in BiGG, VMH, KEGG or MetaCyc, so a group may be only a fragment of its pathway.

- 2,3-Dihydrodipicolinate + H+ + NADH -> NAD+ + 2,3,4,5-Tetrahydrodipicolinate in the cytosol. Dihydrodipicolinate reductase (NADH) reversible (EC 1.3.1.26), encoded by k141_16_177. MetaNetX MNXR134417.
- Acetyl-CoA + H2O + 2,3,4,5-Tetrahydrodipicolinate <-> CoA + N-Acetyl-L-2-amino-6-oxopimelate in the cytosol. L-2,3,4,5-tetrahydrodipicolinate N2-acetyltransferase (EC 2.3.1.-, 2.3.1.89), encoded by k141_38_4 or k141_54_18. Rhea 13085, 13086; KEGG R04364; MetaNetX MNXR95864.
- L-Glutamate + N-Acetyl-L-2-amino-6-oxopimelate <-> 2-Oxoglutarate + N6-Acetyl-LL-2,6-diaminoheptanedioate in the cytosol. E N-acetyl-L,L-diaminopimelate aminotransferase (EC 2.6.1.-), encoded by k141_48_319. Rhea 25315, 25316; KEGG R04467; MetaNetX MNXR95434.
- Acetyl-CoA + 2-Oxoglutarate + H2O + 2 H+ <-> CoA + 2 Hydroxybutane 1 2 4 tricarboxylate C7H7O7 in the cytosol. AACT, encoded by k141_31_24.
- 2 Hydroxybutane 1 2 4 tricarboxylate C7H7O7 <-> Homoisocitrate C7H7O7 in the cytosol. HCITI, no gene assigned.
- Homoisocitrate C7H7O7 + NAD+ <-> 2 Oxoadipate + CO2 + 3 H+ + NADH in the cytosol. HICITD, encoded by k141_31_24.
- H2O + N6-Acetyl-LL-2,6-diaminoheptanedioate <-> LL-2,6-Diaminoheptanedioate + Acetate in the cytosol. N-acetyl-L,L-diaminopimelate deacetylase (EC 3.5.1.47), encoded by k141_34_48. Rhea 20405, 20406; KEGG R02733; MetaNetX MNXR97140.